A KEGG organism pathway
Organism: Corynebacterium urealyticum DSM 7109 (Prokaryotes > Bacteria > Actinomycetota > Corynebacterium)
Genes are placed on KEGG's reference pathway by orthology. The organism may not use every step.

## Reaction sequence 1
Step 1: L-Serine => O-Acetyl-L-serine. L-Serine + Acetyl-CoA <=> O-Acetyl-L-serine + CoA (R00586, EC 2.3.1.30). Catalysed by serine O-acetyltransferase: unnamed protein product (cu1593).
Step 2: O-Acetyl-L-serine + Hydrogen sulfide => L-Cysteine. O-Acetyl-L-serine + Hydrogen sulfide <=> L-Cysteine + Acetate (R00897, EC 2.5.1.47). Catalysed by cysteine synthase: unnamed protein product (cu1592).

## Reaction sequence 2 (genes listed for only part of it)
Step 1: Sulfate <=> Adenylyl sulfate. ATP + Sulfate <=> Diphosphate + Adenylyl sulfate (R00529, EC 2.7.7.4). Catalysed by sulfate adenylyltransferase subunit 1: cu1742; sulfate adenylyltransferase subunit 2: sulfate adenylyltransferase subunit 2 (cu1743).
Step 2: Adenylyl sulfate => 3'-Phosphoadenylyl sulfate. Reaction R00509. No gene is listed for this step.
Step 3: 3'-Phosphoadenylyl sulfate => Sulfite. Thioredoxin + 3'-Phosphoadenylyl sulfate <=> Thioredoxin disulfide + Sulfite + Adenosine 3',5'-bisphosphate (R02021, EC 1.8.4.8). Catalysed by phosphoadenosine phosphosulfate reductase: adenosine phosphosulfate reductase (cu1744).
Step 4: Sulfite <=> Hydrogen sulfide. Hydrogen sulfide + 6 Oxidized ferredoxin + 3 H2O <=> Sulfite + 6 Reduced ferredoxin + 6 H+ (R00859, EC 1.8.7.1). Catalysed by sulfite reductase (ferredoxin): sulfite reductase (cu1757).

## Further reactions
* 3'-Phosphoadenylyl sulfate => Adenylyl sulfate. 3'-Phosphoadenylyl sulfate + H2O <=> Adenylyl sulfate + Orthophosphate (R00508, EC 3.1.3.7). Catalysed by 3'(2'), 5'-bisphosphate nucleotidase: cu1519.
* Dimethyl sulfoxide => Dimethyl sulfide. Dimethyl sulfide + Menaquinone + H2O <=> Dimethyl sulfoxide + Menaquinol (R09501, EC 1.8.5.3). Catalysed by anaerobic dimethyl sulfoxide reductase subunit A: dmsA (cu0825); anaerobic dimethyl sulfoxide reductase subunit B: dmsB (cu0826); anaerobic dimethyl sulfoxide reductase subunit C: dmsC (cu0827).
* Thiosulfate => Sulfite. Thiosulfate + Cyanide ion <=> Sulfite + Thiocyanate (R01931, EC 2.8.1.1). Catalysed by thiosulfate/3-mercaptopyruvate sulfurtransferase: thiosulfate sulfurtransferase (cu1802).
* L-Homoserine => O-Succinyl-L-homoserine. Succinyl-CoA + L-Homoserine <=> CoA + O-Succinyl-L-homoserine (R01777, EC 2.3.1.46). Catalysed by homoserine O-acetyltransferase/O-succinyltransferase: cu0422.
* Alkanesulfonate => Sulfite. Alkanesulfonate + Reduced FMN + Oxygen <=> Aldehyde + FMN + Sulfite + H2O (R07210, EC 1.14.14.5). Catalysed by FMN reductase: putative oxidoreductase (cu1545).
* Methanesulfonic acid => Sulfite. Methanesulfonic acid + Reduced FMN + Oxygen <=> FMN + Sulfite + H2O + Formaldehyde (R10206, EC 1.14.14.34, 1.14.14.5). Catalysed by FMN reductase: putative oxidoreductase.

## Compounds on the reference map, across all species
Acetate; Succinate; 3'-Phosphoadenylyl sulfate; Adenosine 3',5'-bisphosphate; Sulfate; L-Serine; Sulfur; Sulfite; L-Cysteine; L-Homocysteine; Adenylyl sulfate; Taurine; L-Homoserine; Hydrogen sulfide; Thiosulfate; Methanethiol; Dimethyl sulfide; O-Acetyl-L-serine; O-Succinyl-L-homoserine; Trithionate; Tetrathionate; 2-(Methylthio)ethanesulfonate; S,S-Dimethyl-beta-propiothetin; 3-(Methylthio)propanoate; Dimethyl sulfone; Dimethyl sulfoxide; Methanesulfonic acid; Alkanesulfonate; Polysulfide

This pathway is Sulfur metabolism - Corynebacterium urealyticum DSM 7109.
KEGG pathway cur00920
Class: Metabolism > Energy metabolism

Sulfur is an essential element for life and the metabolism of organic sulfur compounds plays an important role in the global sulfur cycle. Sulfur occurs in various oxidation states ranging from +6 in sulfate to -2 in sulfide (H2S). Sulfate reduction can occur in both an energy consuming assimilatory pathway and an energy producing dissimilatory pathway. The assimilatory pathway, which is found in a wide range of organisms, produces reduced sulfur compounds for the biosynthesis of S-containing amino acids and does not lead to direct excretion of sulfide. In the dissimilatory pathway, which is restricted to obligatory anaerobic bacterial and archaeal lineages, sulfate (or sulfur) is the terminal electron acceptor of the respiratory chain producing large quantities of inorganic sulfide. Both pathways start from the activation of sulfate by reaction with ATP to form adenylyl sulfate (APS). In the assimilatory pathway APS is converted to 3'-phosphoadenylyl sulfate (PAPS) and then reduced to sulfite, and sulfite is further reduced to sulfide by the assimilatory sulfite reductase. In the dissimilatory pathway APS is directly reduced to sulfite, and sulfite is further reduced to sulfide by the dissimilatory sulfite reductase. The capacity for oxidation of sulfur is quite widespread among bacteria and archaea, comprising phototrophs and chemolithoautotrophs. The SOX (sulfur-oxidation) system is a well-known sulfur oxidation pathway and is found in both photosynthetic and non-photosynthetic sulfur-oxidizing bacteria. Green sulfur bacteria and purple sulfur bacteria carry out anoxygenic photosynthesis with reduced sulfur compounds such as sulfide and elemental sulfur, as well as thiosulfate (in some species with the SOX system), as the electron donor for photoautotrophic growth. In some chemolithoautotrophic sulfur oxidizers (such as Thiobacillus denitrificans), it has been suggested that dissimilatory sulfur reduction enzymes operate in the reverse direction, forming a sulfur oxidation pathway from sulfite to APS and then to sulfate.

## Modules complete in this genome
* Cysteine biosynthesis, serine => cysteine (M00021)
